# Lipoic acid metabolism - Legionella pneumophila subsp. pneumophila Lorraine (serogroup 1)
KEGG pathway lpo00785
Organism: Legionella pneumophila subsp. pneumophila Lorraine (serogroup 1) (Prokaryotes > Bacteria > other Gammaproteobacteria > Legionella)
Projected from a reference pathway through KEGG orthologs, so not all of it need apply to this organism.
Class: Metabolism > Metabolism of cofactors and vitamins

## Pyruvate oxidation, pyruvate => acetyl-CoA (module M00307, complete in this genome)
1) Pyruvate + Thiamin diphosphate => 2-(alpha-Hydroxyethyl)thiamine diphosphate. Pyruvate + Thiamin diphosphate <=> 2-(alpha-Hydroxyethyl)thiamine diphosphate + CO2 (R00014, EC 1.2.4.1). Catalysed by pyruvate dehydrogenase E1 component: aceE (LPO_1517).
2) 2-(alpha-Hydroxyethyl)thiamine diphosphate + Enzyme N6-(lipoyl)lysine <=> [Dihydrolipoyllysine-residue acetyltransferase] S-acetyldihydrolipoyllysine + Thiamin diphosphate (R03270, EC 1.2.4.1). Catalysed by pyruvate dehydrogenase E1 component: aceE.
3) [Dihydrolipoyllysine-residue acetyltransferase] S-acetyldihydrolipoyllysine => Acetyl-CoA + Enzyme N6-(dihydrolipoyl)lysine. Acetyl-CoA + Enzyme N6-(dihydrolipoyl)lysine <=> CoA + [Dihydrolipoyllysine-residue acetyltransferase] S-acetyldihydrolipoyllysine (R02569, EC 2.3.1.12). Catalysed by pyruvate dehydrogenase E2 component (dihydrolipoyllysine-residue acetyltransferase): aceF (LPO_1516).
* Alternative to steps 1-3: Pyruvate => Acetyl-CoA. Pyruvate + CoA + NAD+ <=> Acetyl-CoA + CO2 + NADH + H+ (R00209, EC 1.2.1.104). Catalysed by pyruvate dehydrogenase E1 component: aceE; dihydrolipoyl dehydrogenase: lpd (LPO_1515); pyruvate dehydrogenase E2 component (dihydrolipoyllysine-residue acetyltransferase): aceF.
4) Enzyme N6-(dihydrolipoyl)lysine <=> Enzyme N6-(lipoyl)lysine. Enzyme N6-(dihydrolipoyl)lysine + NAD+ <=> Enzyme N6-(lipoyl)lysine + NADH + H+ (R07618, EC 1.8.1.4). Catalysed by dihydrolipoyl dehydrogenase: lpd.

## Lipoic acid biosynthesis, plants and bacteria, octanoyl-ACP => dihydrolipoyl-E2/H (module M00881, complete in this genome)
1) Octanoyl-[acp] => [Lipoyl-carrier protein E2]-N6-octanoyl-L-lysine. Octanoyl-[acp] + Lipoyl-carrier protein E2 <=> [Lipoyl-carrier protein E2]-N6-octanoyl-L-lysine + Acyl-carrier protein (R12427, EC 2.3.1.181). Catalysed by lipoyl(octanoyl) transferase: lssX (LPO_1525).
2) [Lipoyl-carrier protein E2]-N6-octanoyl-L-lysine => Enzyme N6-(dihydrolipoyl)lysine. [Lipoyl-carrier protein E2]-N6-octanoyl-L-lysine + [Fe-S] cluster scaffold protein carrying a [4Fe-4S]2+ cluster + 2 S-Adenosyl-L-methionine + 2 Reduced [2Fe-2S] ferredoxin + 8 H+ <=> Enzyme N6-(dihydrolipoyl)lysine + [Fe-S] cluster scaffold protein + 2 Hydrogen sulfide + 4 Fe2+ + 2 L-Methionine + 2 5'-Deoxyadenosine + 2 Oxidized [2Fe-2S] ferredoxin (R12423, EC 2.8.1.8). Catalysed by lipoyl synthase: lipA (LPO_0825).
3) From the substrate of step 1: Octanoyl-[acp] => [Glycine cleavage system H]-N6-octanoyl-L-lysine. Octanoyl-[acp] + Glycine cleavage system H <=> [Glycine cleavage system H]-N6-octanoyl-L-lysine + Acyl-carrier protein (R12428, EC 2.3.1.181). Catalysed by lipoyl(octanoyl) transferase: lssX.
4) [Glycine cleavage system H]-N6-octanoyl-L-lysine => Dihydrolipoylprotein. [Glycine cleavage system H]-N6-octanoyl-L-lysine + [Fe-S] cluster scaffold protein carrying a [4Fe-4S]2+ cluster + 2 S-Adenosyl-L-methionine + 2 Reduced [2Fe-2S] ferredoxin + 8 H+ <=> Dihydrolipoylprotein + [Fe-S] cluster scaffold protein + 2 Hydrogen sulfide + 4 Fe2+ + 2 L-Methionine + 2 5'-Deoxyadenosine + 2 Oxidized [2Fe-2S] ferredoxin (R12424, EC 2.8.1.8). Catalysed by lipoyl synthase: lipA.

## Glycine cleavage system (module M00621, complete in this genome)
1) Glycine + Lipoylprotein <=> [Protein]-S8-aminomethyldihydrolipoyllysine + CO2 (R03425, EC 1.4.4.2). Catalysed by glycine cleavage system P protein (glycine dehydrogenase) subunit 1: gcsA (LPO_0123); glycine cleavage system P protein (glycine dehydrogenase) subunit 2: gcsB (LPO_0121).
2) [Protein]-S8-aminomethyldihydrolipoyllysine + Tetrahydrofolate <=> Dihydrolipoylprotein + 5,10-Methylenetetrahydrofolate + Ammonia (R04125, EC 2.1.2.10). Catalysed by glycine cleavage system T protein (aminomethyltransferase): gcvT (LPO_0125).
3) Dihydrolipoylprotein <=> Lipoylprotein. Dihydrolipoylprotein + NAD+ <=> Lipoylprotein + NADH + H+ (R03815, EC 1.8.1.4). Catalysed by dihydrolipoyl dehydrogenase: lpd.
4) From the substrate of step 2: Glycine + Tetrahydrofolate => Ammonia + 5,10-Methylenetetrahydrofolate. Glycine + Tetrahydrofolate + NAD+ <=> 5,10-Methylenetetrahydrofolate + Ammonia + CO2 + NADH + H+ (R01221, EC 1.4.1.27). Catalysed by glycine cleavage system P protein (glycine dehydrogenase) subunit 1: gcsA; glycine cleavage system P protein (glycine dehydrogenase) subunit 2: gcsB; dihydrolipoyl dehydrogenase: lpd; glycine cleavage system T protein (aminomethyltransferase): gcvT; glycine cleavage system H protein: gcvH (LPO_0124).

## Further reactions
* Links Enzyme N6-(dihydrolipoyl)lysine + 2-Methylpropanoyl-CoA and [Dihydrolipoyllysine-residue (2-methylpropanoyl)transferase] S-(2-methylpropanoyl)dihydrolipoyllysine. 2-Methylpropanoyl-CoA + Enzyme N6-(dihydrolipoyl)lysine <=> CoA + [Dihydrolipoyllysine-residue (2-methylpropanoyl)transferase] S-(2-methylpropanoyl)dihydrolipoyllysine (R02662, EC 2.3.1.168). Catalysed by 2-oxoisovalerate dehydrogenase E2 component (dihydrolipoyl transacylase): odp (LPO_1574).
* Links Enzyme N6-(dihydrolipoyl)lysine + (S)-2-Methylbutanoyl-CoA and [Dihydrolipoyllysine-residue (2-methylpropanoyl)transferase] S-(2-methylbutanoyl)dihydrolipoyllysine. (S)-2-Methylbutanoyl-CoA + Enzyme N6-(dihydrolipoyl)lysine <=> CoA + [Dihydrolipoyllysine-residue (2-methylpropanoyl)transferase] S-(2-methylbutanoyl)dihydrolipoyllysine (R03174, EC 2.3.1.168). Catalysed by 2-oxoisovalerate dehydrogenase E2 component (dihydrolipoyl transacylase): odp.
* Links Enzyme N6-(dihydrolipoyl)lysine + 3-Methylbutanoyl-CoA and [Dihydrolipoyllysine-residue (2-methylpropanoyl)transferase] S-(3-methylbutanoyl)dihydrolipoyllysine. 3-Methylbutanoyl-CoA + Enzyme N6-(dihydrolipoyl)lysine <=> CoA + [Dihydrolipoyllysine-residue (2-methylpropanoyl)transferase] S-(3-methylbutanoyl)dihydrolipoyllysine (R04097, EC 2.3.1.168). Catalysed by 2-oxoisovalerate dehydrogenase E2 component (dihydrolipoyl transacylase): odp.
* 2-Oxoglutarate + Thiamin diphosphate => 3-Carboxy-1-hydroxypropyl-ThPP. 2-Oxoglutarate + Thiamin diphosphate <=> 3-Carboxy-1-hydroxypropyl-ThPP + CO2 (R00621, EC 1.2.4.2). Catalysed by 2-oxoglutarate dehydrogenase E1 component: sucA (LPO_0607).
* 3-Carboxy-1-hydroxypropyl-ThPP + Enzyme N6-(lipoyl)lysine <=> [Dihydrolipoyllysine-residue succinyltransferase] S-succinyldihydrolipoyllysine + Thiamin diphosphate (R03316, EC 1.2.4.2). Catalysed by 2-oxoglutarate dehydrogenase E1 component: sucA.
* Links Thiamin diphosphate + 3-Methyl-2-oxobutanoic acid and 2-Methyl-1-hydroxypropyl-ThPP. 3-Methyl-2-oxobutanoic acid + Thiamin diphosphate <=> 2-Methyl-1-hydroxypropyl-ThPP + CO2 (R07599, EC 1.2.4.4). Catalysed by 2-oxoisovalerate dehydrogenase E1 component subunit alpha: LPO_1572; 2-oxoisovalerate dehydrogenase E1 component subunit beta: LPO_1573; 2-oxoisovalerate dehydrogenase E1 component: LPO_2846.
* Links 2-Methyl-1-hydroxypropyl-ThPP + Enzyme N6-(lipoyl)lysine and Thiamin diphosphate + [Dihydrolipoyllysine-residue (2-methylpropanoyl)transferase] S-(2-methylpropanoyl)dihydrolipoyllysine. 2-Methyl-1-hydroxypropyl-ThPP + Enzyme N6-(lipoyl)lysine <=> [Dihydrolipoyllysine-residue (2-methylpropanoyl)transferase] S-(2-methylpropanoyl)dihydrolipoyllysine + Thiamin diphosphate (R07600, EC 1.2.4.4). Catalysed by 2-oxoisovalerate dehydrogenase E1 component subunit alpha: LPO_1572; 2-oxoisovalerate dehydrogenase E1 component subunit beta: LPO_1573; 2-oxoisovalerate dehydrogenase E1 component: LPO_2846.
* Links Thiamin diphosphate + 4-Methyl-2-oxopentanoate and 3-Methyl-1-hydroxybutyl-ThPP. 4-Methyl-2-oxopentanoate + Thiamin diphosphate <=> 3-Methyl-1-hydroxybutyl-ThPP + CO2 (R07601, EC 1.2.4.4). Catalysed by 2-oxoisovalerate dehydrogenase E1 component subunit alpha: LPO_1572; 2-oxoisovalerate dehydrogenase E1 component subunit beta: LPO_1573; 2-oxoisovalerate dehydrogenase E1 component: LPO_2846.
* Links 3-Methyl-1-hydroxybutyl-ThPP + Enzyme N6-(lipoyl)lysine and Thiamin diphosphate + [Dihydrolipoyllysine-residue (2-methylpropanoyl)transferase] S-(3-methylbutanoyl)dihydrolipoyllysine. 3-Methyl-1-hydroxybutyl-ThPP + Enzyme N6-(lipoyl)lysine <=> [Dihydrolipoyllysine-residue (2-methylpropanoyl)transferase] S-(3-methylbutanoyl)dihydrolipoyllysine + Thiamin diphosphate (R07602, EC 1.2.4.4). Catalysed by 2-oxoisovalerate dehydrogenase E1 component subunit alpha: LPO_1572; 2-oxoisovalerate dehydrogenase E1 component subunit beta: LPO_1573; 2-oxoisovalerate dehydrogenase E1 component: LPO_2846.
* Links Thiamin diphosphate + (S)-3-Methyl-2-oxopentanoic acid and 2-Methyl-1-hydroxybutyl-ThPP. (S)-3-Methyl-2-oxopentanoic acid + Thiamin diphosphate <=> 2-Methyl-1-hydroxybutyl-ThPP + CO2 (R07603, EC 1.2.4.4). Catalysed by 2-oxoisovalerate dehydrogenase E1 component subunit alpha: LPO_1572; 2-oxoisovalerate dehydrogenase E1 component subunit beta: LPO_1573; 2-oxoisovalerate dehydrogenase E1 component: LPO_2846.
* Links 2-Methyl-1-hydroxybutyl-ThPP + Enzyme N6-(lipoyl)lysine and Thiamin diphosphate + [Dihydrolipoyllysine-residue (2-methylpropanoyl)transferase] S-(2-methylbutanoyl)dihydrolipoyllysine. 2-Methyl-1-hydroxybutyl-ThPP + Enzyme N6-(lipoyl)lysine <=> [Dihydrolipoyllysine-residue (2-methylpropanoyl)transferase] S-(2-methylbutanoyl)dihydrolipoyllysine + Thiamin diphosphate (R07604, EC 1.2.4.4). Catalysed by 2-oxoisovalerate dehydrogenase E1 component subunit alpha: LPO_1572; 2-oxoisovalerate dehydrogenase E1 component subunit beta: LPO_1573; 2-oxoisovalerate dehydrogenase E1 component: LPO_2846.
* [Dihydrolipoyllysine-residue succinyltransferase] S-glutaryldihydrolipoyllysine => Enzyme N6-(dihydrolipoyl)lysine + Glutaryl-CoA. Glutaryl-CoA + Enzyme N6-(dihydrolipoyl)lysine <=> CoA + [Dihydrolipoyllysine-residue succinyltransferase] S-glutaryldihydrolipoyllysine (R02571, EC 2.3.1.61). Catalysed by 2-oxoglutarate dehydrogenase E2 component (dihydrolipoamide succinyltransferase): sucB (LPO_0608).
* [Dihydrolipoyllysine-residue succinyltransferase] S-succinyldihydrolipoyllysine => Succinyl-CoA + Enzyme N6-(dihydrolipoyl)lysine. Succinyl-CoA + Enzyme N6-(dihydrolipoyl)lysine <=> CoA + [Dihydrolipoyllysine-residue succinyltransferase] S-succinyldihydrolipoyllysine (R02570, EC 2.3.1.61). Catalysed by 2-oxoglutarate dehydrogenase E2 component (dihydrolipoamide succinyltransferase): sucB.

## Modules complete in this genome
* Glycine cleavage system (M00621)
* Pyruvate oxidation, pyruvate => acetyl-CoA (M00307)
* Lipoic acid biosynthesis, plants and bacteria, octanoyl-ACP => dihydrolipoyl-E2/H (M00881)
